One subsystem of iGC535_Chlorobenzene (cristalzucsd/Nitrosomonaseuropaea), a genome-scale metabolic model of an organism or community that the file does not name: 14 reactions and 15 genes.
The model file names no subsystems; reactions are grouped by the subsystem or pathway that their identifiers have in BiGG, VMH, KEGG or MetaCyc, so a group may be only a fragment of its pathway.

1. Aspartate kinase, EC 2.7.2.4
   L-Aspartate + ATP <-> 4-Phospho-L-aspartate + ADP  (cytosol)
   Genes: ALW85_RS11130

2. Aspartate-semialdehyde dehydrogenase, EC 1.2.1.11
   L-Aspartate 4-semialdehyde + NADP+ + Phosphate <-> 4-Phospho-L-aspartate + H+ + NADPH  (cytosol)
   Genes: ALW85_RS03600

3. Homoserine dehydrogenase (NADPH), EC 1.1.1.3
   L-Homoserine + NADP+ <-> L-Aspartate 4-semialdehyde + H+ + NADPH  (cytosol)
   Genes: ALW85_RS12350

4. Dihydrodipicolinate synthase
   L-Aspartate 4-semialdehyde + Pyruvate -> 2,3-Dihydrodipicolinate + 2 H2O + H+  (cytosol)
   Genes: ALW85_RS12520

5. Dihydrodipicolinate reductase (NADPH), EC 1.3.1.26
   2,3-Dihydrodipicolinate + H+ + NADPH -> NADP+ + 2,3,4,5-Tetrahydrodipicolinate  (cytosol)
   Genes: ALW85_RS03225

6. Tetrahydrodipicolinate succinylase, EC 2.3.1.117
   H2O + Succinyl-CoA + 2,3,4,5-Tetrahydrodipicolinate -> CoA + N-Succinyl-2-L-amino-6-oxoheptanedioate  (cytosol)
   Genes: ALW85_RS12845

7. Succinyldiaminopimelate transaminase, EC 2.6.1.17
   2-Oxoglutarate + N-Succinyl-LL-2,6-diaminoheptanedioate <-> L-Glutamate + N-Succinyl-2-L-amino-6-oxoheptanedioate  (cytosol)
   Genes: ALW85_RS12850

8. Homoserine kinase, EC 2.7.1.39
   ATP + L-Homoserine -> ADP + H+ + O-Phospho-L-homoserine  (cytosol)
   Genes: ALW85_RS07695

9. Threonine synthase, EC 4.2.3.1
   H2O + O-Phospho-L-homoserine -> Phosphate + L-Threonine  (cytosol)
   Genes: ALW85_RS12355

10. Threonine aldolase, EC 4.1.2.48, 4.1.2.5
   L-Threonine <-> Acetaldehyde + Glycine  (cytosol)
   Genes: ALW85_RS12300 or ALW85_RS12335

11. Succinyl-diaminopimelate desuccinylase, EC 3.5.1.18
   H2O + N-Succinyl-LL-2,6-diaminoheptanedioate -> LL-2,6-Diaminoheptanedioate + Succinate  (cytosol)
   Genes: ALW85_RS00590

12. Diaminopimelate epimerase, EC 5.1.1.7
   LL-2,6-Diaminoheptanedioate <-> Meso-2,6-Diaminoheptanedioate  (cytosol)
   Genes: ALW85_RS08415

13. Diaminopimelate decarboxylase, EC 4.1.1.20
   Meso-2,6-Diaminoheptanedioate + H+ -> CO2 + L-Lysine  (cytosol)
   Genes: ALW85_RS10180

14. L-allo-Threonine Aldolase
   L-Allo-threonine -> Acetaldehyde + Glycine  (cytosol)
   Genes: ALW85_RS07500

Genes: ALW85_RS03600, ALW85_RS11130, ALW85_RS10180, ALW85_RS08415, ALW85_RS03225, ALW85_RS12520, ALW85_RS12350, ALW85_RS07695, ALW85_RS12850, ALW85_RS12300, ALW85_RS12335, ALW85_RS12355, ALW85_RS00590, ALW85_RS12845, ALW85_RS07500

Subsystem: Threonine and Lysine Metabolism